Model Exported from COBRA Toolbox (emilpaulitz/PCM): IMP synthesis
Organism: Arabidopsis thaliana
7 reactions and 17 genes.

1. AICAR transformylase (AICARTf_h), EC 2.1.2.3
   10-Formyltetrahydrofolate + 5-amino-1-(5-phospho-D-ribosyl)imidazole-4-carboxamide → 5,6,7,8-Tetrahydrofolate + 5-Formamidoimidazole-4-carboxamide ribotide  (chloroplast)
   Genes: AT2G35040 or lcl_NC_003071.7_prot_NP_001189681.1_5018 or lcl_NC_003071.7_prot_NP_850240.1_5017
   Rhea 22192, 22193; KEGG R04560; MetaNetX MNXR190625

2. PRAM_GAR lygase (PRAGL_h), EC 6.3.4.13
   Adenosine 5-triphosphate + Glycine + 5-phospho-beta-D-ribosylaminium → Adenosine 5-diphosphate + Orthophosphate + H+, proton + 5-phosphoribosylglycineamide  (chloroplast)
   Genes: PUR2 [AT1G09830] or lcl_NC_003070.9_prot_NP_172454.1_1850
   Rhea 17453, 17454; KEGG R04144; MetaNetX MNXR188698

3. MTHF_nfgar formyltransferase (MTHFT_h), EC 2.1.2.2
   10-Formyltetrahydrofolate + 5-phosphoribosylglycineamide → H+, proton + 5,6,7,8-Tetrahydrofolate + 5-phosphoribosyl-formylglycinamide  (chloroplast)
   Genes: AT1G31220 or lcl_NC_003070.9_prot_NP_174407.1_5656
   Rhea 15053, 15054; KEGG R04325; MetaNetX MNXR165700

4. FGAM_L-glutamate amido-ligase (FGAMAL_h), EC 6.3.5.3
   H2O, water + Adenosine 5-triphosphate + Glutamine + 5-phosphoribosyl-formylglycinamide → Adenosine 5-diphosphate + Orthophosphate + Glutamate + H+, proton + 5-phosphoribosyl-N-formyl glycineamidine  (chloroplast)
   Genes: lcl_NC_003070.9_prot_NP_177566.3_11392
   Rhea 17129, 17130; KEGG R04463; MetaNetX MNXR165854

5. 2-Formamido-5-phospo-ribosyl acetamide cyclo-ligase (FPAL_h), EC 6.3.3.1
   Adenosine 5-triphosphate + 5-phosphoribosyl-N-formyl glycineamidine → Adenosine 5-diphosphate + Orthophosphate + H+, proton + 5-Aminoimidazole ribonucleotide  (chloroplast)
   Genes: PUR5 [AT3G55010] or lcl_NC_003074.8_prot_NP_191061.1_7859 or lcl_NC_003074.8_prot_NP_974437.1_7860
   Rhea 23032, 23033; KEGG R04208; MetaNetX MNXR108734

6. PIMCAR carboxy-lyase (PIMCARCL_h), EC 4.1.1.21
   CO2, carbon dioxide + 5-Aminoimidazole ribonucleotide → H+, proton + 5-amino-1-(5-phosphonato-D-ribosyl)imidazolium-4-carboxylate  (chloroplast)
   Genes: AT2G37690 or lcl_NC_003071.7_prot_NP_181305.2_5513
   Rhea 10792, 10793; KEGG R04209; MetaNetX MNXR108735

7. SAICAR synthetase (SAICARS_h), EC 6.3.2.6
   Adenosine 5-triphosphate + Aspartate + 5-amino-1-(5-phosphonato-D-ribosyl)imidazolium-4-carboxylate → Adenosine 5-diphosphate + Orthophosphate + 2 H+, proton + (2S)-2-[5-amino-1-(5-O-phosphonato-beta-D-ribosyl)imidazole-4-carboxamido]succinate  (chloroplast)
   Genes: PUR7 [AT3G21110] or lcl_NC_003074.8_prot_NP_001030739.1_3957 or lcl_NC_003074.8_prot_NP_001319605.1_3955 or lcl_NC_003074.8_prot_NP_188748.1_3956
   Rhea 22628, 22629; KEGG R04591; MetaNetX MNXR192576